Nucleotide sugar metabolism in Streptococcus sanguinis SK115
Subsystem of AGORA2 Streptococcus sanguinis SK115, a genome-scale metabolic model of Streptococcus sanguinis SK115, version 2.01. It holds 4 reactions and 9 genes.

- CDP-3,6-dideoxy-D-glucose ⇌ CDP-3,6-dideoxy-D-mannose in the cytosol. CDP-3,6-dideoxy-D-glucose 2-epimerase, encoded by HMPREF9382_RS03405 or WP_002907454.1.
- dTTP + D-Glucose 1-phosphate + H+ → dTDP-glucose(2-) + Diphosphate in the cytosol. Glucose-1-Phosphate Thymidylyltransferase (EC 2.7.7.24), encoded by HMPREF9382_RS08820 or WP_002897349.1.
- dTDP-glucose(2-) → dTDP-4-dehydro-6-deoxy-alpha-D-glucose(2-) + H2O in the cytosol. DTDPglucose 4, 6-Dehydratase (EC 4.2.1.46), encoded by WP_002906330.1 or HMPREF9382_RS08810 or HMPREF9382_RS01810.
- ATP + alpha-D-Ribose 5-phosphate ⇌ ADP + H+ + D-Ribose 1,5-bisphosphate in the cytosol. ATP:D-ribose-5-phosphate 1-phosphotransferase, encoded by HMPREF9382_RS07745 or WP_002906591.1.

Genes: HMPREF9382_RS03405, WP_002907454.1, HMPREF9382_RS08820, WP_002897349.1, HMPREF9382_RS07745, WP_002906591.1, WP_002906330.1, HMPREF9382_RS08810, HMPREF9382_RS01810